One subsystem of Lactobacillus apis strain LMG 26964 (Tjmoutinho/Lactobacillus), a genome-scale metabolic model of Lactobacillus apis: 6 reactions and 2 genes.
The model file names no subsystems; reactions are grouped by the subsystem or pathway that their identifiers have in BiGG, VMH, KEGG or MetaCyc, so a group may be only a fragment of its pathway.

1. GTP 8,9-hydrolase, EC 3.5.4.16
   H2O + GTP -> Formamidopyrimidine nucleoside triphosphate  (cytosol)
   Genes: 303541_._6_._peg_._1051

2. formamidopyrimidine nucleoside triphosphate amidohydrolase, EC 3.5.4.16
   H2O + Formamidopyrimidine nucleoside triphosphate <-> Formate + H+ + 2,5-Diaminopyrimidine nucleoside triphosphate  (cytosol)
   Genes: 303541_._6_._peg_._1051

3. 2,5-Diaminopyrimidine nucleoside triphosphate mutase, EC 3.5.4.16
   2,5-Diaminopyrimidine nucleoside triphosphate <-> 2,5-Diamino-6-(5'-triphosphoryl-3',4'-trihydroxy-2'-oxopentyl)- amino-4-oxopyrimidine  (cytosol)
   Genes: 303541_._6_._peg_._1051

4. 2-Amino-4-hydroxy-6-(erythro-1,2,3-trihydroxypropyl) dihydropteridine triphosphate hydrolase, EC 3.5.4.16
   2,5-Diamino-6-(5'-triphosphoryl-3',4'-trihydroxy-2'-oxopentyl)- amino-4-oxopyrimidine -> H2O + 7,8-Dihydroneopterin 3'-triphosphate  (cytosol)
   Genes: 303541_._6_._peg_._1051

5. 7,8-dihydropteroate:L-glutamate ligase (ADP-forming), EC 6.3.2.12, 6.3.2.17
   ATP + L-Glutamate + Dihydropteroate -> ADP + Phosphate + H+ + Dihydrofolate  (cytosol)
   Genes: 303541_._6_._peg_._308 and 303541_._6_._peg_._308

6. Tetrahydrofolate:L-glutamate gamma-ligase (ADP-forming), EC 6.3.2.17
   ATP + L-Glutamate + Tetrahydrofolate -> ADP + Phosphate + H+ + THF-L-glutamate  (cytosol)
   Genes: 303541_._6_._peg_._308 and 303541_._6_._peg_._308

Genes: 303541_._6_._peg_._1051, 303541_._6_._peg_._308

Subsystem: Folate biosynthesis